# Cardiolipin Biosynthesis CL(12:0/14:1(11Z)/18:1(11Z)/22:0) (SMP0005699, PW006497)

Organism: Saccharomyces cerevisiae
Category: Metabolite Pathway / Metabolic

## Summary
The biosynthesis of cardiolipin (CL) begins in the endoplasmic reticulum. Glycerone phosphate interacts with an NADPH resulting in the release of NADP and glycerol 3-phosphate. Glycerol 3-phosphate reacts with glycerol-3-phosphate O-acyltransferase resulting in the release of 1-acyl-sn-glycerol 3-phosphate (lysophosphatidic acid or LysoPA). The resulting compound reacts with an acyl-CoA via lysophosphatidate acyltransferase, resulting in the release of a phosphatidic acid (PA or 1,2-diacyl-sn-glycerol 3-phosphate). Phosphatidic acid is transported to the mitochondrial outer membrane. Once in, it gets transported into the mitochondrial inner membrane. The phosphatidic acid reacts with cytidine triphosphate through a phosphatidate cytidyltransferase resulting in the release of a CDP-diacylglycerol (CDP-DG). The resulting compound reacts with a glycerol 3-phosphate through a CDP-diacylglycerol-glycerol-3-phosphate 3-phosphatidyltransferase resulting in the release of cytidine monophosphate and phosphatidylglycerophosphate (PGP). PGP reacts with phosphatidylglycerophosphatase GEP4 resulting in the release of phosphatidylglycerol (PG). PG reacts with a CDP-DG through a cardiolipin synthase resulting in the release of CL and cytidine monophosphate. Cardiolipin remodelling begins with the removal of an acyl chain to form 1-monolysocardiolipin (1-MLCL) via the lipase Cld1p. This is followed by the enzyme Taz1p transferring an acyl chain from a phospholipid (e.g. phosphatidylcholine) to reform cardiolipin.

## Reactions and transport
1. Hydrogen Ion + Glycerone phosphate + NADPH => NADP + Glycerol 3-phosphate
2. (2E)-Hexadecenoyl-CoA + Glycerol 3-phosphate => Coenzyme A + 1-palmitoylglycerol 3-phosphate; catalyst: Glycerol-3-phosphate O-acyltransferase (GPT2, SCT1)
3. Palmityl-CoA + 1-palmitoylglycerol 3-phosphate => Coenzyme A + PA(12:0/14:1(11Z)); catalyst: oleoyl-CoA: lysophosphatidate acyltransferase (LOA1, ALE1, TGL4, SLC1, TGL5)
4. Transport: PA(12:0/14:1(11Z)) [Endoplasmic Reticulum] => PA(12:0/14:1(11Z)) [Mitochondrial Outer Membrane]; transporter: ERMES COMPLEX (MMM1, MDM12, MDM10, MDM34)
5. Transport: PA(12:0/14:1(11Z)) [Mitochondrial Outer Membrane] => PA(12:0/14:1(11Z)) [Inner Membrane]; transporter: Ups1/Mdm35p heterodimer (UPS1, MDM35)
6. PA(12:0/14:1(11Z)) + Cytidine triphosphate + Hydrogen Ion => CDP-DG(12:0/14:1(11Z)) + Pyrophosphate; catalyst: Phosphatidate cytidylyltransferase (CDS1, TAM41); EC 2.7.7.41
7. CDP-DG(12:0/14:1(11Z)) + Glycerol 3-phosphate => Cytidine monophosphate + PGP(16:0/16:0) + Hydrogen Ion; catalyst: CDP-diacylglycerol--glycerol-3-phosphate 3-phosphatidyltransferase (PGS1); EC 2.7.8.5
8. Water + PGP(16:0/16:0) => PG(16:0/16:0) + Phosphate; catalyst: Phosphatidylglycerophosphatase GEP4, mitochondrial (GEP4); EC 3.1.3.27
9. PG(16:0/16:0) + CDP-DG(18:1(11Z)/22:0) => Cytidine monophosphate + Hydrogen Ion + CL(12:0/14:1(11Z)/18:1(11Z)/22:0); catalyst: Cardiolipin synthase (CMP-forming) (CRD1); EC 2.7.8.41
10. CL(12:0/14:1(11Z)/18:1(11Z)/22:0) => CL(12:0/14:1(11Z)/18:1(11Z)/22:0) (the change is not specified)
11. CL(12:0/14:1(11Z)/18:1(11Z)/22:0) => 1-MLCL(0:0/16:0/16:0/16:0); catalyst: lipase Cldp1 (CENPK1137D_3078)
12. 1-MLCL(0:0/16:0/16:0/16:0) => 2-MLCL(16:0/16:0/16:0/0:0)
13. 2-MLCL(16:0/16:0/16:0/0:0) => 2-MLCL(16:0/16:0/16:0/0:0) (the change is not specified)
14. 2-MLCL(16:0/16:0/16:0/0:0) => CL(12:0/14:1(11Z)/18:1(11Z)/22:0); catalyst: transacylase Taz1p (CENPK1137D_1833)

## Proteins
Glycerol-3-phosphate O-acyltransferase 2 (GPT2, P36148); Glycerol-3-phosphate O-acyltransferase 1 (SCT1, P32784); acyl-CoA:lyso-phospholipid acyltransferase (ALE1, Q08548); Probable 1-acyl-sn-glycerol-3-phosphate acyltransferase (SLC1, P33333); Lipase 4 (TGL4, P36165); Lysophosphatidic acid:oleoyl-CoA acyltransferase 1 (LOA1, Q06508); Lipase 5 (TGL5, Q12043); CDP-diacylglycerol--glycerol-3-phosphate 3-phosphatidyltransferase (PGS1, P25578); Phosphatidate cytidylyltransferase, mitochondrial (TAM41, P53230); Phosphatidylglycerophosphatase GEP4, mitochondrial (GEP4, P38812); Protein UPS1, mitochondrial (UPS1, Q05776); Mitochondrial distribution and morphology protein 34 (MDM34, P53083); Phosphatidate cytidylyltransferase (CDS1, P38221); Mitochondrial distribution and morphology protein 35 (MDM35, O60200); Maintenance of mitochondrial morphology protein 1 (MMM1, P41800); Mitochondrial distribution and morphology protein 10 (MDM10, P18409); Mitochondrial distribution and morphology protein 12 (MDM12, Q92328); Cardiolipin synthase (CMP-forming) (CRD1, Q07560); lipase Cldp1 (CENPK1137D_3078, N1P9W4); transacylase Taz1p (CENPK1137D_1833, N1NWI7)

## Metabolites
(2E)-Hexadecenoyl-CoA; 1-MLCL(0:0/16:0/16:0/16:0); 1-palmitoylglycerol 3-phosphate; 2-MLCL(16:0/16:0/16:0/0:0); CDP-DG(12:0/14:1(11Z)); CDP-DG(18:1(11Z)/22:0); CL(12:0/14:1(11Z)/18:1(11Z)/22:0); Coenzyme A; Cytidine monophosphate; Cytidine triphosphate; Glycerol 3-phosphate; Glycerone phosphate; Hydrogen Ion; NADP; NADPH; PA(12:0/14:1(11Z)); PG(16:0/16:0); PGP(16:0/16:0); Palmityl-CoA; Phosphate; Pyrophosphate; Water

## References
PMID 8196651, PMID 7961476, PMID 15210723, PMID 7476212, PMID 8789261, PMID 9169874, PMID 11544256, PMID 8196765, PMID 24374639, PMID 7608137, PMID 1332308, PMID 8972579, PMID 8203164